EMBL GEMs Eubacterium yurii subsp margaretiae ATCC 43715: Threonine and Lysine Metabolism
Organism: Eubacterium yurii subsp margaretiae ATCC 43715
13 reactions and 11 genes.
The model file names no subsystems; reactions are grouped by the subsystem or pathway that their identifiers have in BiGG, VMH, KEGG or MetaCyc, so a group may be only a fragment of its pathway.

1. Aspartate kinase (ASPK), EC 2.7.2.4
   L-Aspartate + ATP <=> 4-Phospho-L-aspartate + ADP  (cytosol)
   Genes: WP_005364364.1 or WP_005367487.1

2. Aspartate-semialdehyde dehydrogenase (ASAD), EC 1.2.1.11
   L-Aspartate 4-semialdehyde + NADP+ + Phosphate <=> 4-Phospho-L-aspartate + H+ + NADPH  (cytosol)
   Genes: WP_005367486.1

3. L-allo-threonine dehydrogenase (ATHRDHr), EC 1.1.1.381
   L-Allo-threonine + NADP+ <=> L-2-Amino-3-oxobutanoate + H+ + NADPH  (cytosol)
   Genes: WP_005366450.1

4. Homoserine dehydrogenase (NADPH) (HSDy), EC 1.1.1.3
   L-Homoserine + NADP+ <=> L-Aspartate 4-semialdehyde + H+ + NADPH  (cytosol)
   Genes: WP_005364358.1

5. Dihydrodipicolinate synthase (DHDPS)
   L-Aspartate 4-semialdehyde + Pyruvate => 2,3-Dihydrodipicolinate + H+ + 2 H2O  (cytosol)
   Genes: WP_005367485.1

6. Dihydrodipicolinate reductase (NADPH) (DHDPRy), EC 1.3.1.26
   2,3-Dihydrodipicolinate + H+ + NADPH => NADP+ + 2,3,4,5-Tetrahydrodipicolinate  (cytosol)
   Genes: WP_005367484.1

7. Tetrahydrodipicolinate succinylase (THDPS), EC 2.3.1.117
   H2O + Succinyl-CoA + 2,3,4,5-Tetrahydrodipicolinate => CoA + N-Succinyl-2-L-amino-6-oxoheptanedioate  (cytosol)

8. Succinyldiaminopimelate transaminase (SDPTA), EC 2.6.1.17
   2-Oxoglutarate + N-Succinyl-LL-2,6-diaminoheptanedioate <=> L-Glutamate + N-Succinyl-2-L-amino-6-oxoheptanedioate  (cytosol)

9. Homoserine kinase (HSK), EC 2.7.1.39
   ATP + L-Homoserine => ADP + H+ + O-Phospho-L-homoserine  (cytosol)
   Genes: WP_005364362.1

10. Threonine synthase (THRS), EC 4.2.3.1
   H2O + O-Phospho-L-homoserine => Phosphate + L-Threonine  (cytosol)
   Genes: WP_005364360.1

11. Succinyl-diaminopimelate desuccinylase (SDPDS), EC 3.5.1.18
   H2O + N-Succinyl-LL-2,6-diaminoheptanedioate => LL-2,6-Diaminoheptanedioate + Succinate  (cytosol)
   Genes: WP_040444974.1

12. Diaminopimelate epimerase (DAPE), EC 5.1.1.7
   LL-2,6-Diaminoheptanedioate <=> Meso-2,6-Diaminoheptanedioate  (cytosol)

13. Diaminopimelate decarboxylase (DAPDC), EC 4.1.1.20
   Meso-2,6-Diaminoheptanedioate + H+ => CO2 + L-Lysine  (cytosol)
   Genes: WP_005364739.1

Genes: WP_005367486.1, WP_005364364.1, WP_005367487.1, WP_005366450.1, WP_005364739.1, WP_005367484.1, WP_005367485.1, WP_005364358.1, WP_005364362.1, WP_040444974.1, WP_005364360.1